Transport, extracellular in Yersinia rohdei ATCC 43380 (part 2 of 2)
Subsystem of AGORA 1.03 Yersinia rohdei ATCC 43380, a genome-scale metabolic model of Yersinia rohdei ATCC 43380. It holds 216 reactions and 221 genes.

105. Glycyl-L-tyrosine transport via ABC system (GLYTYRabc)
   ATP [cytosol] + Glycyl-L-tyrosine [extracellular space] + Water [cytosol] => ADP [cytosol] + Glycyl-L-tyrosine [cytosol] + proton [cytosol] + hydrogenphosphate [cytosol]
   Genes: g.2092.peg.1121 or (g.2092.peg.1844 or g.2092.peg.1103) or g.2092.peg.1999 or (g.2092.peg.3508 or g.2092.peg.3787) or (g.2092.peg.1728 or g.2092.peg.14)

106. Glycine Reversible Transport via Proton Symport (GLYt2r)
   Glycine [extracellular space] + proton [extracellular space] <=> Glycine [cytosol] + proton [cytosol]
   Genes: g.2092.peg.2139

107. glutathione transport (GTHRDt2)
   Reduced glutathione [extracellular space] => Reduced glutathione [cytosol]

108. guanine transport in via proton symport (GUAt2)
   Guanine [extracellular space] + proton [extracellular space] => Guanine [cytosol] + proton [cytosol]

109. H2O Transport via Diffusion (H2Ot)
   Water [extracellular space] <=> Water [cytosol]
   Genes: unknown gene

110. h2s transport (diffusion) (H2St)
   Hydrogen sulfide [extracellular space] <=> Hydrogen sulfide [cytosol]

111. Hexadecanoate transport via proton symport (HDCAt2)
   proton [extracellular space] + Hexadecanoate (n-C16:0) [extracellular space] => proton [cytosol] + Hexadecanoate (n-C16:0) [cytosol]
   Genes: g.2092.peg.1045

112. Heme transport via ABC system (HEMEti), EC 3.6.3.41
   ATP [cytosol] + Water [cytosol] + Protoheme [extracellular space] => ADP [cytosol] + proton [cytosol] + Protoheme [cytosol] + hydrogenphosphate [cytosol]

113. hexanesulfonate transport via ABC system (HEXSabc)
   ATP [cytosol] + Water [cytosol] + hexanesulfonate [extracellular space] => ADP [cytosol] + proton [cytosol] + hexanesulfonate [cytosol] + hydrogenphosphate [cytosol]
   Genes: g.2092.peg.1639 and g.2092.peg.1942 and g.2092.peg.1608

114. Mercury (Hg+2) ABC transporter (HG2abc)
   ATP [cytosol] + Water [cytosol] + Hg2+ [cytosol] => ADP [cytosol] + proton [cytosol] + Hg2+ [extracellular space] + hydrogenphosphate [cytosol]
   Genes: g.2092.peg.443 or g.2092.peg.949

115. Histamine transport out via proton symport (HISTAt2)
   proton [cytosol] + histamium [cytosol] => proton [extracellular space] + histamium [extracellular space]

116. L-histidine transport via ABC system (HISabc), EC 3.6.3.21
   ATP [cytosol] + Water [cytosol] + L-histidine [extracellular space] => ADP [cytosol] + proton [cytosol] + L-histidine [cytosol] + hydrogenphosphate [cytosol]
   Genes: (g.2092.peg.3714 or g.2092.peg.1919) or (g.2092.peg.3194 or g.2092.peg.1710) or (g.2092.peg.1030 or g.2092.peg.668) or (g.2092.peg.1177 or g.2092.peg.3088)

117. Hypoxanthine transport irreversible (HYXNti)
   Hypoxanthine [extracellular space] => Hypoxanthine [cytosol]
   Genes: g.2092.peg.437

118. L-isoleucine transport via ABC system (ILEabc)
   ATP [cytosol] + Water [cytosol] + L-isoleucine [extracellular space] => ADP [cytosol] + proton [cytosol] + L-isoleucine [cytosol] + hydrogenphosphate [cytosol]
   Genes: g.2092.peg.184 or g.2092.peg.994 or g.2092.peg.392 or g.2092.peg.72

119. L-isoleucine reversible transport via proton symport (ILEt2r)
   proton [extracellular space] + L-isoleucine [extracellular space] <=> proton [cytosol] + L-isoleucine [cytosol]
   Genes: g.2092.peg.2720

120. Indole transport via proton symport, reversible (INDOLEt2r)
   proton [extracellular space] + Indole [extracellular space] <=> proton [cytosol] + Indole [cytosol]

121. Inosine Transport in via Proton Symport, Reversible (INSt2)
   proton [extracellular space] + Inosine [extracellular space] <=> proton [cytosol] + Inosine [cytosol]
   Genes: g.2092.peg.3461 or g.2092.peg.2180

122. isethionate transport via ABC system (ISETACabc)
   ATP [cytosol] + Water [cytosol] + Isethionic acid [extracellular space] => ADP [cytosol] + proton [cytosol] + Isethionic acid [cytosol] + hydrogenphosphate [cytosol]
   Genes: g.2092.peg.1608 and g.2092.peg.1639 and g.2092.peg.1942

123. Lactose transport via proton symport (LCTSt)
   proton [extracellular space] + Lactose [extracellular space] <=> proton [cytosol] + Lactose [cytosol]
   Genes: g.2092.peg.3254

124. L-cysteate transport via ABC system (LCYSTabc)
   L-cysteate(1-) [extracellular space] + ATP [cytosol] + Water [cytosol] => L-cysteate(1-) [cytosol] + ADP [cytosol] + proton [cytosol] + hydrogenphosphate [cytosol]
   Genes: g.2092.peg.1942 and g.2092.peg.1639 and g.2092.peg.1608

125. L-leucine transport via ABC system (LEUabc)
   ATP [cytosol] + Water [cytosol] + L-leucine [extracellular space] => ADP [cytosol] + proton [cytosol] + L-leucine [cytosol] + hydrogenphosphate [cytosol]
   Genes: g.2092.peg.184 or g.2092.peg.994 or g.2092.peg.392 or g.2092.peg.72 or g.2092.peg.666

126. L-leucine reversible transport via proton symport (LEUt2r)
   proton [extracellular space] + L-leucine [extracellular space] <=> proton [cytosol] + L-leucine [cytosol]
   Genes: g.2092.peg.2720

127. maltohexaose transport via ABC system (MALTHXabc)
   ATP [cytosol] + Water [cytosol] + Maltohexaose [extracellular space] => ADP [cytosol] + proton [cytosol] + Maltohexaose [cytosol] + hydrogenphosphate [cytosol]
   Genes: (g.2092.peg.1947 or g.2092.peg.2372 or g.2092.peg.2075) or g.2092.peg.2240 or g.2092.peg.2564 or (g.2092.peg.2953 or g.2092.peg.3373) or g.2092.peg.2177

128. Maltotriose transport via ABC system (MALTTRabc), EC 3.6.3
   ATP [cytosol] + Water [cytosol] + maltotriose [extracellular space] => ADP [cytosol] + proton [cytosol] + maltotriose [cytosol] + hydrogenphosphate [cytosol]
   Genes: (g.2092.peg.2372 or g.2092.peg.2075 or g.2092.peg.1947) or ((g.2092.peg.3373 or g.2092.peg.2953) and g.2092.peg.2177 and g.2092.peg.2564 and g.2092.peg.2240)

129. maltose transport via ABC system (MALTabc), EC 3.6.3.19
   ATP [cytosol] + Water [cytosol] + Maltose [extracellular space] => ADP [cytosol] + proton [cytosol] + Maltose [cytosol] + hydrogenphosphate [cytosol]
   Genes: (g.2092.peg.2075 or g.2092.peg.2372 or g.2092.peg.1947) or (g.2092.peg.2953 or g.2092.peg.3373) or (g.2092.peg.2564 and g.2092.peg.2177 and g.2092.peg.2240)

130. maltose transport via PEP:Pyr PTS (MALTpts)
   Maltose [extracellular space] + Phosphoenolpyruvate [cytosol] => Maltose 6-phosphate [cytosol] + pyruvate [cytosol]
   Genes: (g.2092.peg.1947 or g.2092.peg.2075 or g.2092.peg.2372) or (g.2092.peg.2739 and g.2092.peg.2739 and g.2092.peg.1955 and g.2092.peg.1562)

131. mannose transport via ABC transporter (MANabc)
   ATP [cytosol] + Water [cytosol] + D-Mannose [extracellular space] => ADP [cytosol] + proton [cytosol] + D-Mannose [cytosol] + hydrogenphosphate [cytosol]

132. D-mannose transport via PEP:Pyr PTS (MANpts)
   D-Mannose [extracellular space] + Phosphoenolpyruvate [cytosol] => D-Mannose 6-phosphate [cytosol] + pyruvate [cytosol]
   Genes: g.2092.peg.2921 or (g.2092.peg.1335 and g.2092.peg.1335 and g.2092.peg.1562 and g.2092.peg.1955 and g.2092.peg.1552)

133. L-methionyl-L-alanine transport via ABC system (METALAabc)
   ATP [cytosol] + Water [cytosol] + L-methionyl-L-alanine [extracellular space] => ADP [cytosol] + proton [cytosol] + L-methionyl-L-alanine [cytosol] + hydrogenphosphate [cytosol]
   Genes: g.2092.peg.1121 or (g.2092.peg.1103 or g.2092.peg.1844) or g.2092.peg.1999 or (g.2092.peg.3508 or g.2092.peg.3787) or (g.2092.peg.1728 or g.2092.peg.14)

134. D-methionine transport via ABC system (METDabc)
   ATP [cytosol] + Water [cytosol] + D-Methionine [extracellular space] => ADP [cytosol] + proton [cytosol] + D-Methionine [cytosol] + hydrogenphosphate [cytosol]
   Genes: unknown gene and (g.2092.peg.570 or g.2092.peg.1081 or g.2092.peg.1219) and (g.2092.peg.1745 or g.2092.peg.346 or g.2092.peg.1807)

135. L-methionine S-oxide transport via ABC system (METSOX1abc)
   ATP [cytosol] + Water [cytosol] + L-Methionine Sulfoxide [extracellular space] => ADP [cytosol] + proton [cytosol] + L-Methionine Sulfoxide [cytosol] + hydrogenphosphate [cytosol]
   Genes: (g.2092.peg.1745 or g.2092.peg.346 or g.2092.peg.1807) and unknown gene and (g.2092.peg.570 or g.2092.peg.1219 or g.2092.peg.1081)

136. L-methionine-S-oxide reductase, reversible (METSOXR1r)
   L-Methionine Sulfoxide + Reduced thioredoxin <=> Water + L-methionine + Oxidized thioredoxin  (cytosol)
   Genes: g.2092.peg.3749

137. L-methionine reversible transport via proton symport (METt2r)
   proton [extracellular space] + L-methionine [extracellular space] <=> proton [cytosol] + L-methionine [cytosol]

138. L-methionine R-oxide transport via ABC system (METSOX2abc)
   ATP [cytosol] + Water [cytosol] + L-methionine-R-sulfoxide [extracellular space] => ADP [cytosol] + proton [cytosol] + L-methionine-R-sulfoxide [cytosol] + hydrogenphosphate [cytosol]
   Genes: (g.2092.peg.1219 or g.2092.peg.1081 or g.2092.peg.570) and unknown gene and (g.2092.peg.346 or g.2092.peg.1745 or g.2092.peg.1807)

139. L-methionine transport via ABC system (METabc)
   ATP [cytosol] + Water [cytosol] + L-methionine [extracellular space] => ADP [cytosol] + proton [cytosol] + L-methionine [cytosol] + hydrogenphosphate [cytosol]
   Genes: (g.2092.peg.570 or g.2092.peg.1081 or g.2092.peg.1219) and unknown gene and (g.2092.peg.346 or g.2092.peg.1745 or g.2092.peg.1807)

140. mannitol transport via PEP:Pyr PTS (MNLpts)
   D-Mannitol [extracellular space] + Phosphoenolpyruvate [cytosol] => D-Mannitol 1-phosphate [cytosol] + pyruvate [cytosol]
   Genes: g.2092.peg.1562 and g.2092.peg.3793 and g.2092.peg.1955 and g.2092.peg.3793 and g.2092.peg.3793

141. manganese transport via ABC system (MNabc), EC 3.6.3.35
   ATP [cytosol] + Water [cytosol] + Mn2+ [extracellular space] => ADP [cytosol] + proton [cytosol] + Mn2+ [cytosol] + hydrogenphosphate [cytosol]
   Genes: g.2092.peg.1226 and g.2092.peg.215 and g.2092.peg.471 and g.2092.peg.4

142. manganese transport in via proton symport (MNt2)
   proton [extracellular space] + Mn2+ [extracellular space] => proton [cytosol] + Mn2+ [cytosol]
   Genes: g.2092.peg.3325

143. MOPS transport via ABC system (MOPSabc)
   ATP [cytosol] + Water [cytosol] + 3-(n-Morpholino)Propanesulfonic Acid [extracellular space] => ADP [cytosol] + proton [cytosol] + 3-(n-Morpholino)Propanesulfonic Acid [cytosol] + hydrogenphosphate [cytosol]
   Genes: g.2092.peg.1942 and g.2092.peg.1639 and g.2092.peg.1608

144. methanesulfonate transport via ABC system (periplasm) (MSO3abc)
   ATP [cytosol] + Water [cytosol] + methanesulfonate [extracellular space] => ADP [cytosol] + proton [cytosol] + methanesulfonate [cytosol] + hydrogenphosphate [cytosol]
   Genes: g.2092.peg.1942 and g.2092.peg.1639 and g.2092.peg.1608

145. Nicotinic acid transport by proton symport reversible (NACt2r)
   proton [cytosol] + Nicotinate [cytosol] <=> proton [extracellular space] + Nicotinate [extracellular space]

146. Sodium Proton Antiporter (H:Na Is 1:1) (NAt3_1)
   proton [extracellular space] + Sodium [cytosol] <=> proton [cytosol] + Sodium [extracellular space]
   Genes: g.2092.peg.2663 or g.2092.peg.3664 or (g.2092.peg.3664 and unknown gene)

147. Transport of Ammonium ion (NH4tb)
   Ammonium [extracellular space] <=> Ammonium [cytosol]
   Genes: g.2092.peg.605

148. nickel transport via ABC system (NIabc), EC 3.6.3.24
   ATP [cytosol] + Water [cytosol] + nickel [extracellular space] => ADP [cytosol] + proton [cytosol] + nickel [cytosol] + hydrogenphosphate [cytosol]
   Genes: g.2092.peg.283

149. NMN permease (NMNP)
   NMN [extracellular space] => NMN [cytosol]
   Genes: g.2092.peg.3944

150. nitrate transport in via proton symport (NO3t2)
   proton [extracellular space] + Nitrate [extracellular space] => proton [cytosol] + Nitrate [cytosol]
   Genes: g.2092.peg.1688 or g.2092.peg.2087

151. O2 Transport (Diffusion) (O2t)
   O2 [extracellular space] <=> O2 [cytosol]
   Genes: unknown gene

152. Octadecanoate transport via proton symport (OCDCAt2)
   proton [extracellular space] + octadecanoate (n-C18:0) [extracellular space] => proton [cytosol] + octadecanoate (n-C18:0) [cytosol]
   Genes: g.2092.peg.1045

153. Lead (Pb+2) ABC transporter (PBt)
   ATP [cytosol] + Water [cytosol] + Lead [cytosol] => ADP [cytosol] + proton [cytosol] + Lead [extracellular space] + hydrogenphosphate [cytosol]
   Genes: g.2092.peg.949 or g.2092.peg.443

154. L-phenylalanine reversible transport via proton symport (PHEt2r)
   proton [extracellular space] + L-phenylalanine [extracellular space] <=> proton [cytosol] + L-phenylalanine [cytosol]
   Genes: (g.2092.peg.2933 or g.2092.peg.818) and unknown gene

155. phosphate transport via ABC system (PIabc), EC 3.6.3.27
   ATP [cytosol] + Water [cytosol] + hydrogenphosphate [extracellular space] => ADP [cytosol] + proton [cytosol] + 2 hydrogenphosphate [cytosol]
   Genes: (g.2092.peg.3811 or g.2092.peg.428) and (g.2092.peg.2248 or g.2092.peg.870) and (g.2092.peg.3870 or g.2092.peg.559) and (g.2092.peg.706 or g.2092.peg.3531)

156. Transport of Orthophosphate (PIt6b)
   proton [extracellular space] + hydrogenphosphate [extracellular space] <=> proton [cytosol] + hydrogenphosphate [cytosol]
   Genes: g.2092.peg.1415

157. PIt7ir
   3 Sodium [extracellular space] + hydrogenphosphate [extracellular space] => 3 Sodium [cytosol] + hydrogenphosphate [cytosol]
   Genes: g.2092.peg.1634

158. Pantothenate sodium symporter (PNTOt4)
   Sodium [extracellular space] + (R)-Pantothenate [extracellular space] => Sodium [cytosol] + (R)-Pantothenate [cytosol]
   Genes: g.2092.peg.1367

159. Diphosphate export via proton symport (PPIt2e)
   proton [cytosol] + Diphosphate [cytosol] => proton [extracellular space] + Diphosphate [extracellular space]
   Genes: g.2092.peg.1415

160. 3-phenylpropionate transport via proton symport, reversible (PPPNt2r)
   proton [extracellular space] + Phenylpropanoate [extracellular space] <=> proton [cytosol] + Phenylpropanoate [cytosol]
   Genes: g.2092.peg.342

161. Transport of Proline via Pat4 (PROPAT4te)
   L-proline [extracellular space] <=> L-proline [cytosol]
   Genes: g.2092.peg.1076 or g.2092.peg.2202

162. L-proline transport via ABC system (PROabc)
   ATP [cytosol] + Water [cytosol] + L-proline [extracellular space] => ADP [cytosol] + proton [cytosol] + hydrogenphosphate [cytosol] + L-proline [cytosol]
   Genes: (g.2092.peg.3195 or g.2092.peg.648) or g.2092.peg.185

163. L proline transport in via proton symport (PROt2)
   proton [extracellular space] + L-proline [extracellular space] => proton [cytosol] + L-proline [cytosol]
   Genes: g.2092.peg.2202 or g.2092.peg.1076

164. Na+/Proline-L Symporter (PROt4)
   Sodium [extracellular space] + L-proline [extracellular space] => Sodium [cytosol] + L-proline [cytosol]
   Genes: g.2092.peg.2493

165. Putrescine-ABC transport (PTRCabc), EC 3.6.3.31
   ATP [cytosol] + Water [cytosol] + Putrescine [extracellular space] => ADP [cytosol] + proton [cytosol] + hydrogenphosphate [cytosol] + Putrescine [cytosol]
   Genes: g.2092.peg.1809 and unknown genes and g.2092.peg.1373 and g.2092.peg.1712 and unknown genes

166. putrescine transport in via proton symport (PTRCt2)
   proton [extracellular space] + Putrescine [extracellular space] => proton [cytosol] + Putrescine [cytosol]
   Genes: g.2092.peg.3021

167. Pyridoxamine transport via ECF transporter (PYDAMabc)
   ATP [cytosol] + Water [cytosol] + Pyridoxamine [extracellular space] => ADP [cytosol] + proton [cytosol] + hydrogenphosphate [cytosol] + Pyridoxamine [cytosol]

168. Pyridoxine transport via ECF transporter (PYDXNabc)
   ATP [cytosol] + Water [cytosol] + Pyridoxine [extracellular space] => ADP [cytosol] + proton [cytosol] + hydrogenphosphate [cytosol] + Pyridoxine [cytosol]

169. Pyridoxal transport via ECF transporter (PYDXabc)
   ATP [cytosol] + Water [cytosol] + Pyridoxal [extracellular space] => ADP [cytosol] + proton [cytosol] + hydrogenphosphate [cytosol] + Pyridoxal [cytosol]

170. salicin transport via PEP:Pyr PTS (SALCpts)
   Phosphoenolpyruvate [cytosol] + Salicin [extracellular space] => pyruvate [cytosol] + Salicin 6-phosphate [cytosol]
   Genes: g.2092.peg.3155 and g.2092.peg.1562 and g.2092.peg.3155 and g.2092.peg.3155 and g.2092.peg.1955

171. D sorbitol transport via PEPPyr PTS (SBTpts)
   Phosphoenolpyruvate [cytosol] + D-glucitol [extracellular space] => pyruvate [cytosol] + D-Sorbitol 6-phosphate [cytosol]
   Genes: g.2092.peg.2833 and g.2092.peg.1955 and g.2092.peg.1562 and g.2092.peg.2714 and g.2092.peg.2114

172. L-serine reversible transport via proton symport (SERt2r)
   proton [extracellular space] + L-serine [extracellular space] <=> proton [cytosol] + L-serine [cytosol]
   Genes: g.2092.peg.2139

173. Siroheme transport via ABC system (SHEMEabc)
   ATP [cytosol] + Water [cytosol] + Siroheme [extracellular space] => ADP [cytosol] + proton [cytosol] + hydrogenphosphate [cytosol] + Siroheme [cytosol]

174. sulfite transport via permease (SO3t)
   Sulfite [extracellular space] <=> Sulfite [cytosol]

175. sulfate transport in via proton symport (SO4t2)
   proton [extracellular space] + sulfate [extracellular space] <=> proton [cytosol] + sulfate [cytosol]
   Genes: g.2092.peg.3359

176. spermidine transport via ABC system (SPMDabc), EC 3.6.3.31
   ATP [cytosol] + Water [cytosol] + Spermidine [extracellular space] => ADP [cytosol] + proton [cytosol] + hydrogenphosphate [cytosol] + Spermidine [cytosol]
   Genes: unknown genes and g.2092.peg.1373 and g.2092.peg.1712 and unknown gene and g.2092.peg.1809

177. Dopamine transport out via proton symport (SRTNt2)
   proton [cytosol] + serotonin(1+) [cytosol] => proton [extracellular space] + serotonin(1+) [extracellular space]

178. sucrose transport via PEP:Pyr PTS (SUCpts)
   Phosphoenolpyruvate [cytosol] + Sucrose [extracellular space] => pyruvate [cytosol] + Sucrose 6-phosphate [cytosol]
   Genes: g.2092.peg.1562 and g.2092.peg.1955 and g.2092.peg.2869 and g.2092.peg.2869

179. sulfoacetate transport via ABC system (SULFACabc)
   ATP [cytosol] + Water [cytosol] + sulfoacetate [extracellular space] => ADP [cytosol] + proton [cytosol] + hydrogenphosphate [cytosol] + sulfoacetate [cytosol]
   Genes: g.2092.peg.1639 and g.2092.peg.1942 and g.2092.peg.1608

180. sulfate transport via ABC system (SULabc), EC 3.6.3.25
   ATP [cytosol] + Water [cytosol] + sulfate [extracellular space] => ADP [cytosol] + proton [cytosol] + hydrogenphosphate [cytosol] + sulfate [cytosol]
   Genes: g.2092.peg.1284 or (g.2092.peg.2508 and g.2092.peg.2405 and g.2092.peg.2865 and g.2092.peg.2927)

181. taurine transport via ABC system (TAURabc), EC 3.6.3.36
   ATP [cytosol] + Water [cytosol] + Taurine [extracellular space] => ADP [cytosol] + proton [cytosol] + hydrogenphosphate [cytosol] + Taurine [cytosol]
   Genes: g.2092.peg.1942 and g.2092.peg.1639 and g.2092.peg.1608

182. Thymidine Transport in via Proton Symport Reversible (THMDt2r)
   proton [extracellular space] + Thymidine [extracellular space] <=> proton [cytosol] + Thymidine [cytosol]
   Genes: g.2092.peg.2180 or g.2092.peg.3461

183. thiamine transport via ABC system (THMabc)
   ATP [cytosol] + Water [cytosol] + Thiamin [extracellular space] => ADP [cytosol] + proton [cytosol] + hydrogenphosphate [cytosol] + Thiamin [cytosol]
   Genes: g.2092.peg.2288 and g.2092.peg.2850 and g.2092.peg.2412

184. Thiamine Transport in via Proton Antiport (THMt3)
   proton [cytosol] + Thiamin [extracellular space] <=> proton [extracellular space] + Thiamin [cytosol]
   Genes: g.2092.peg.2426

185. L-threonine reversible transport via proton symport (THRt2r)
   proton [extracellular space] + L-threonine [extracellular space] <=> proton [cytosol] + L-threonine [cytosol]

186. trehalose transport via PEP:Pyr PTS (TREpts), EC 2.7.1.69
   Phosphoenolpyruvate [cytosol] + Trehalose [extracellular space] => pyruvate [cytosol] + alpha,alpha-Trehalose 6-phosphate [cytosol]
   Genes: g.2092.peg.1955 and g.2092.peg.1562 and (g.2092.peg.1421 or g.2092.peg.1496) and (g.2092.peg.1496 or g.2092.peg.1421)

187. L-tryptophan reversible transport via proton symport (TRPt2r)
   proton [extracellular space] + L-tryptophan [extracellular space] <=> proton [cytosol] + L-tryptophan [cytosol]
   Genes: g.2092.peg.1149 or (g.2092.peg.2933 or g.2092.peg.818)

188. Tryptamine transport out via proton symport (TRYPTAt2)
   proton [cytosol] + tryptaminium [cytosol] => proton [extracellular space] + tryptaminium [extracellular space]

189. thiosulfate transport via ABC system (TSULabc), EC 3.6.3.25
   ATP [cytosol] + Water [cytosol] + thiosulfate(2-) [extracellular space] => ADP [cytosol] + proton [cytosol] + hydrogenphosphate [cytosol] + thiosulfate(2-) [cytosol]
   Genes: g.2092.peg.2927 or g.2092.peg.2405

190. Tetradecanoate transport via proton symport (TTDCAt2)
   proton [extracellular space] + tetradecanoate (n-C14:0) [extracellular space] => proton [cytosol] + tetradecanoate (n-C14:0) [cytosol]
   Genes: g.2092.peg.1045

191. Tyramine transport in via proton symport reversible (TYMt2r)
   proton [extracellular space] + tyraminium [extracellular space] <=> proton [cytosol] + tyraminium [cytosol]

192. L-tyrosine reversible transport via proton symport (TYRt2r)
   proton [extracellular space] + L-tyrosine [extracellular space] <=> proton [cytosol] + L-tyrosine [cytosol]
   Genes: (g.2092.peg.2933 or g.2092.peg.818) or g.2092.peg.1813

193. uracil transport in via proton symport (URAt2)
   proton [extracellular space] + uracil [extracellular space] => proton [cytosol] + uracil [cytosol]
   Genes: g.2092.peg.2426 or g.2092.peg.2840

194. Urea Transport via Facilitate Diffusion (UREAt)
   Urea [extracellular space] <=> Urea [cytosol]
   Genes: g.2092.peg.741

195. Uridine Transport in via Proton Symport Reversible (URIt2r)
   proton [extracellular space] + Uridine [extracellular space] <=> proton [cytosol] + Uridine [cytosol]
   Genes: g.2092.peg.2180 or g.2092.peg.3461

196. L-valine transport via ABC system (VALabc)
   ATP [cytosol] + Water [cytosol] + L-valine [extracellular space] => ADP [cytosol] + proton [cytosol] + hydrogenphosphate [cytosol] + L-valine [cytosol]
   Genes: g.2092.peg.184 or g.2092.peg.994 or g.2092.peg.392 or g.2092.peg.72

197. L-valine reversible transport via proton symport (VALt2r)
   proton [extracellular space] + L-valine [extracellular space] <=> proton [cytosol] + L-valine [cytosol]
   Genes: g.2092.peg.2720

198. xanthine transport in via proton symport (XANt2)
   proton [extracellular space] + Xanthine [extracellular space] => proton [cytosol] + Xanthine [cytosol]
   Genes: g.2092.peg.277

199. D-xylose transport via ABC system (XYLabc)
   ATP [cytosol] + Water [cytosol] + aldehydo-D-xylose [extracellular space] => ADP [cytosol] + proton [cytosol] + hydrogenphosphate [cytosol] + aldehydo-D-xylose [cytosol]
   Genes: g.2092.peg.3402 and g.2092.peg.3537 and g.2092.peg.3119

200. Major Facilitator (Mfs) Tcdb:2.A.18.6.3 (r1144)
   L-glutamate(1-) [extracellular space] + Sodium [extracellular space] => L-glutamate(1-) [cytosol] + Sodium [cytosol]
   Genes: g.2092.peg.683 or g.2092.peg.1827

201. Major Facilitator(MFS) TCDB:2.A.1.14.6 (r2137)
   Chloride [extracellular space] <=> Chloride [cytosol]
   Genes: unknown gene

202. cobalt transport in/out via permease (no H+) (COBALTt5)
   Co2+ [cytosol] <=> Co2+ [extracellular space]
   Genes: g.2092.peg.3048 or g.2092.peg.222

203. Cobalt transport via ABC system (Coabc)
   ATP [cytosol] + Co2+ [extracellular space] + Water [cytosol] => ADP [cytosol] + Co2+ [cytosol] + proton [cytosol] + hydrogenphosphate [cytosol]

204. Copper transport via ABC system (Cuabc), EC 3.6.3.4
   ATP [cytosol] + Cu2+ [extracellular space] + Water [cytosol] => ADP [cytosol] + Cu2+ [cytosol] + proton [cytosol] + hydrogenphosphate [cytosol]
   Genes: g.2092.peg.443 or g.2092.peg.949

205. Copper export via ATPase (Cut1), EC 3.6.3, 3.6.3.4
   ATP [cytosol] + Cu2+ [cytosol] + Water [cytosol] => ADP [cytosol] + Cu2+ [extracellular space] + proton [cytosol] + hydrogenphosphate [cytosol]
   Genes: g.2092.peg.949 or g.2092.peg.443

206. L-lysine reversible transport via proton symport (LYSt2r)
   proton [extracellular space] + L-lysinium(1+) [extracellular space] <=> proton [cytosol] + L-lysinium(1+) [cytosol]
   Genes: g.2092.peg.1007

207. L-lysine transport out via proton antiport (cytoplasm to extracellular) (LYSt3)
   proton [extracellular space] + L-lysinium(1+) [cytosol] => proton [cytosol] + L-lysinium(1+) [extracellular space]
   Genes: g.2092.peg.891 or g.2092.peg.3265

208. magnesium transport via ABC system (MG2abc), EC 3.6.3.2
   ATP [cytosol] + Water [cytosol] + magnesium [extracellular space] => ADP [cytosol] + proton [cytosol] + magnesium [cytosol] + hydrogenphosphate [cytosol]
   Genes: unknown gene

209. magnesium transport in/out via permease (no H+) (MGt5)
   magnesium [cytosol] <=> magnesium [extracellular space]
   Genes: g.2092.peg.3137 or (g.2092.peg.222 or g.2092.peg.3048)

210. nitrite transport in via proton symport, irreversible (NO2t2)
   proton [extracellular space] + Nitrite [extracellular space] => proton [cytosol] + Nitrite [cytosol]
   Genes: 527004.3.peg.1876

211. nitrate transport in via nitrite antiport (NO3t7)
   Nitrite [cytosol] + Nitrate [extracellular space] => Nitrite [extracellular space] + Nitrate [cytosol]

212. propionate transporter, irreversible (PPAt2)
   propionate [cytosol] => propionate [extracellular space]

213. propionate transport in via proton symport irreversible (PPAt2i)
   proton [extracellular space] + propionate [extracellular space] => proton [cytosol] + propionate [cytosol]

214. Propionate transport via proton symport reversible (PPAt2r)
   proton [cytosol] + propionate [cytosol] <=> proton [extracellular space] + propionate [extracellular space]

215. D-ribose transport out via ABC system (RIBABCte)
   ATP [cytosol] + Water [cytosol] + D-ribose [cytosol] => ADP [cytosol] + proton [cytosol] + hydrogenphosphate [cytosol] + D-ribose [extracellular space]
   Genes: g.2092.peg.252 and (g.2092.peg.3260 or g.2092.peg.3089 or g.2092.peg.3448 or g.2092.peg.617) and g.2092.peg.11 and (g.2092.peg.567 or g.2092.peg.3767 or g.2092.peg.3933)

216. D-ribose transport via ABC system (RIBabc), EC 3.6.3.17
   ATP [cytosol] + Water [cytosol] + D-ribose [extracellular space] => ADP [cytosol] + proton [cytosol] + hydrogenphosphate [cytosol] + D-ribose [cytosol]
   Genes: (g.2092.peg.3260 or g.2092.peg.3089 or g.2092.peg.617 or g.2092.peg.3448) and g.2092.peg.252 and g.2092.peg.11 and (g.2092.peg.3933 or g.2092.peg.567 or g.2092.peg.3767)